One subsystem of 1196181.4 (emmamglass/PATHGENN), a genome-scale metabolic model of Listeria monocytogenes serotype 1/2a str. 04-5457: 14 reactions and 11 genes.
The model file names no subsystems; reactions are grouped by the subsystem or pathway that their identifiers have in BiGG, VMH, KEGG or MetaCyc, so a group may be only a fragment of its pathway.
The model names genes by KEGG entries, such as hco:LOKO_02855. These are probably homologs, not this organism's own genes.

reaction | equation | compartment | EC | gene rule | PMID
Aminodeoxychorismate Synthase | L-Glutamine + Chorismate <-> ADC + L-Glutamate | cytosol | 2.6.1.85 | hco:LOKO_02855 or lmn:LM5578_0109 | -
7,8-dihydrofolate synthetase | Dihydropteroate + ATP + L-Glutamate -> Dihydrofolate + ADP + Phosphate + H+ | cytosol | 6.3.2.12, 6.3.2.17 | lmn:LM5578_1697 | -
Aminodeoxychorismate Lyase | ADC -> ABEE + Pyruvate + H+ | cytosol | 4.1.3.38 | lmn:LM5578_0109 | -
(2-amino-4-hydroxy-7,8-dihydropteridin-6-yl)methyl-diphosphate:4-aminobenzoate 2-amino-4-hydroxydihydropteridine-6-methenyltransferase | ABEE + 2-Amino-4-hydroxy-6-hydroxymethyl-7-8-dihydropteridinediphosphate -> PPi + Dihydropteroate | cytosol | 2.5.1.15 | lmn:LM5578_2793 | -
2-Amino-4-hydroxy-6-hydroxymethyl-7,8-dihydropteridine:4- | ABEE + 6-hydroxymethyl dihydropterin <-> H2O + Dihydropteroate | cytosol | 2.5.1.15 | lmn:LM5578_2793 | -
Gtp 8,9-Hydrolase | H2O + GTP -> Formamidopyrimidine nucleoside triphosphate + H+ | cytosol | 3.5.4.16 | fmo:C4N19_01830 or lmo:lmo1933 | -
Formamidopyrimidine Nucleoside Triphosphate Amidohydrolase | H2O + Formamidopyrimidine nucleoside triphosphate <-> 2,5-Diaminopyrimidine nucleoside triphosphate + Formate + H+ | cytosol | 3.5.4.16 | fmo:C4N19_01830 or lmo:lmo1933 | -
2,5-Diaminopyrimidine Nucleoside Triphosphate Mutase | 2,5-Diaminopyrimidine nucleoside triphosphate <-> 2,5-Diamino-6-(5'-triphosphoryl-3',4'-trihydroxy-2'-oxopentyl)- amino-4-oxopyrimidine | cytosol | 3.5.4.16 | fmo:C4N19_01830 or lmo:lmo1933 | -
2-Amino-4-Hydroxy-6-(Erythro-1,2,3-Trihydroxypropyl) Dihydropteridine Triphosphate Hydrolase | 2,5-Diamino-6-(5'-triphosphoryl-3',4'-trihydroxy-2'-oxopentyl)- amino-4-oxopyrimidine -> H2O + 7,8-Dihydroneopterin 3'-triphosphate | cytosol | 3.5.4.16 | fmo:C4N19_01830 or lmo:lmo1933 | -
Dihydroneopterin triphosphate pyrophosphatase | 7,8-Dihydroneopterin 3'-triphosphate + H2O -> Dihydroneopterin phosphate + PPi + H+ | cytosol | 3.6.1.-, 3.6.1.67 | nit:NAL212_2038 | -
2-Amino-4-Hydroxy-6-(Erythro-1,2,3-Trihydroxypropyl) Dihydropteridine Triphosphate Phosphohydrolase (Alkaline Optimum) | 3 H2O + 7,8-Dihydroneopterin 3'-triphosphate -> Dihydroneopterin + 3 Phosphate + 2 H+ | cytosol | 3.1.3.1 | llm:llmg_1854 | -
Dihydroneopterin Aldolase | Dihydroneopterin <-> Glycolaldehyde + 6-hydroxymethyl dihydropterin | cytosol | 4.1.2.25 | lmo:lmo0225 | -
2-amino-4-hydroxy-6-hydroxymethyldihydropteridine diphosphokinase | 6-hydroxymethyl dihydropterin + ATP <-> 2-Amino-4-hydroxy-6-hydroxymethyl-7-8-dihydropteridinediphosphate + AMP + 2 H+ | cytosol | 2.7.6.3 | lmo:lmo0226 | -
Molybdenum Cofactor Biosynthesis Protein 1 | H2O + GTP -> 8-amino-2,12,12-trihydroxy-4,4a,5a,6,9,10,11,11a,12,12a-decahydro-[1,3,2]dioxaphosphinino[4',5':5,6]pyrano[3,2-g]pteridine 2-oxide + PPi + H+ | cytosol | 4.1.99.18 | lmo:lmo1047 | -

Subsystem: Folate biosynthesis